One carbon pool by folate in Lachnospiraceae bacterium UBA1683
Subsystem of 1951976.0 (lanl/friendlyNets), a genome-scale metabolic model of Lachnospiraceae bacterium UBA1683. It holds 10 reactions and 8 genes.
The model file names no subsystems; reactions are grouped by the subsystem or pathway that their identifiers have in BiGG, VMH, KEGG or MetaCyc, so a group may be only a fragment of its pathway.

- NADP + 5-Methyltetrahydrofolate <=> NADPH + 5-10-Methylenetetrahydrofolate + H+ in the cytosol. 5-methyltetrahydrofolate:NADP+ oxidoreductase (EC 1.5.1.20), encoded by MCX4270035.1.
- NADP + 5-10-Methylenetetrahydrofolate <=> 5-10-Methenyltetrahydrofolate + NADPH in the cytosol. 5,10-methylenetetrahydrofolate:NADP+ oxidoreductase (EC 1.5.1.5), encoded by MCX4268262.1.
- H2O + 5-10-Methenyltetrahydrofolate <=> H+ + 10-Formyltetrahydrofolate in the cytosol. 5,10-Methenyltetrahydrofolate 5-hydrolase(decyclizing) (EC 3.5.4.9), encoded by MCX4268262.1.
- NH3 + 5-10-Methenyltetrahydrofolate => 5-Formiminotetrahydrofolate + 2 H+ in the cytosol. 5-Formiminotetrahydrofolate ammonia-lyase (cyclizing) (EC 4.3.1.4), encoded by MCX4268261.1.
- N-Formyl-GAR + 2 H+ + Tetrahydrofolate <=> GAR + H2O + 5-10-Methenyltetrahydrofolate in the cytosol. rxn03005 (EC 2.1.2.2), encoded by MCX4269770.1.
- H2O + 5-10-Methenyltetrahydrofolate <=> H+ + 5-Formyltetrahydrofolate in the cytosol. S-Aminomethyldihydrolipoylprotein:(6S)-tetrahydrofolate aminomethyltransferase (ammonia-forming) (EC 2.1.2.10), encoded by MCX4270044.1.
- 5-Formyltetrahydrofolate + ATP => ADP + Phosphate + 5-10-Methenyltetrahydrofolate in the cytosol. 5-Formyltetrahydrofolate cyclo-ligase (ADP-forming) (EC 6.3.3.2), encoded by MCX4268238.1.
- ATP + Formate + Tetrahydrofolate => ADP + Phosphate + 10-Formyltetrahydrofolate in the cytosol. Formate:tetrahydrofolate ligase (ADP-forming) (EC 6.3.4.3), encoded by MCX4268801.1.
- NADP + Tetrahydrofolate <=> NADPH + H+ + Dihydrofolate in the cytosol. 5,6,7,8-Tetrahydrofolate:NADP+ oxidoreductase (EC 1.5.1.3), encoded by MCX4269697.1.
- Dihydrofolate + NADP <=> Folate + NADPH + H+ in the cytosol. Dihydrofolate:NADP+ oxidoreductase (EC 1.5.1.3), encoded by MCX4269697.1.

Genes: MCX4270035.1, MCX4268262.1, MCX4268261.1, MCX4268238.1, MCX4268801.1, MCX4269770.1, MCX4270044.1, MCX4269697.1